Cardiolipin Biosynthesis CL(12:0/a-13:0/18:0/24:0) (SMP0191755)

Organism: Homo sapiens
Category: Metabolite Pathway / Metabolic

Reactions among these elements:
1. Dihydroxyacetone phosphate + NADH => Glycerol 3-phosphate + NAD; catalyst: Glycerol-3-phosphate dehydrogenase [NAD(+)], cytoplasmic (GPD1)
2. Lauroyl-CoA + Glycerol 3-phosphate => Coenzyme A + LysoPA(12:0/0:0); catalyst: Glycerol-3-phosphate acyltransferase (GPAM), glycerol-3-phosphate acyltransferase

Proteins:
Glycerol-3-phosphate dehydrogenase [NAD(+)], cytoplasmic (GPD1, P21695); 1-Acyl-sn-glycerol-3-phosphate acyltransferase epsilon (AGPAT5, Q9NUQ2); Phosphatidate cytidylyltransferase 2 (CDS2, O95674); CDP-diacylglycerol--glycerol-3-phosphate 3-phosphatidyltransferase, mitochondrial (PGS1, Q32NB8); Phosphatidylglycerophosphatase and protein-tyrosine phosphatase 1 (PTPMT1, Q8WUK0); Cardiolipin synthase (CRLS1, Q9UJA2); Glycerol-3-phosphate acyltransferase

Genes in the diagram:
GPAM

Metabolites:
Anteisotridecanoyl-CoA; CDP-DG(18:0/24:0); Coenzyme A; Cytidine monophosphate; Cytidine triphosphate; Dihydroxyacetone phosphate; Glycerol 3-phosphate; Hydrogen Ion; Lauroyl-CoA; LysoPA(12:0/0:0); NAD; NADH; PG(16:0/16:0); Phosphate; Pyrophosphate; Water

Summary:
Cardiolipin (CL) is an important component of the inner mitochondrial membrane where it constitutes about 20% of the total lipid composition. It is essential for the optimal function of numerous enzymes that are involved in mitochondrial energy metabolism (Wikipedia). Cardiolipin biosynthesis occurs mainly in the mitochondria, but there also exists an alternative synthesis route for CDP-diacylglycerol that takes place in the endoplasmic reticulum. This second route may supplement this pathway. All membrane-localized enzymes are coloured dark green in the image. First, dihydroxyacetone phosphate (or glycerone phosphate) from glycolysis is used by the cytosolic enzyme glycerol-3-phosphate dehydrogenase [NAD(+)] to synthesize sn-glycerol 3-phosphate. Second, the mitochondrial outer membrane enzyme glycerol-3-phosphate acyltransferase esterifies an acyl-group to the sn-1 position of sn-glycerol 3-phosphate to form 1-acyl-sn-glycerol 3-phosphate (lysophosphatidic acid or LPA). Third, the enzyme 1-acyl-sn-glycerol-3-phosphate acyltransferase converts LPA into phosphatidic acid (PA or 1,2-diacyl-sn-glycerol 3-phosphate) by esterifying an acyl-group to the sn-2 position of the glycerol backbone. PA is then transferred to the inner mitochondrial membrane to continue cardiolipin synthesis. Fourth, magnesium-dependent phosphatidate cytidylyltransferase catalyzes the conversion of PA into CDP-diacylglycerol. Fifth, CDP-diacylglycerol--glycerol-3-phosphate 3-phosphatidyltransferase synthesizes phosphatidylglycerophosphate (PGP). Sixth, phosphatidylglycerophosphatase and protein-tyrosine phosphatase dephosphorylates PGP to form phosphatidylglycerol (PG). Last, cardiolipin synthase catalyzes the synthesis of cardiolipin by transferring a phosphatidyl group from a second CDP-diacylglycerol to PG. It requires a divalent metal cation cofactor.

References:
PMID 16678169, PMID 21173190, PMID 22409430, PMID 16460752, PMID 24549054, PMID 7772607, PMID 14702039, PMID 17974005